One subsystem of output_orthofinder_from_HS (PaulineGHG/aucomana), a genome-scale metabolic model of an organism or community that the file does not name: 7 reactions and 8 genes.

- ATP + a 2,3,4-saturated fatty acid + CoA => a 2,3,4-saturated fatty acyl CoA + diphosphate + AMP in the cytosol. 2,3,4-saturated fatty acyl-CoA synthetase, encoded by ECIAI1_1874.
- a 2,3,4-saturated fatty acyl CoA + an oxidized electron-transfer flavoprotein + H+ => a (2E)-2-enoyl-CoA + a reduced electron-transfer flavoprotein in the cytosol. acyl-CoA dehydrogenase, encoded by ECIAI1_1748.
- a (3Z)-alk-3-enoyl-CoA <=> a (2E)-2-enoyl-CoA in the cytosol. fatty oxidation complex, alpha subunit FadB, encoded by ECIAI1_4039.
- a (2E)-2-enoyl-CoA + H2O => a 2,3,4-saturated (3S)-3-hydroxyacyl-CoA in the cytosol. enoyl-CoA hydratase, encoded by (ECIAI1_1394) or (ECIAI1_4039) or (ECIAI1_2418).
- a 2,3,4-saturated (3S)-3-hydroxyacyl-CoA + NAD+ => NADH + a 2,3,4-saturated 3-oxoacyl-CoA + H+ in the cytosol. fatty oxidation complex, alpha subunit FadJ, encoded by (ECIAI1_4039) or (ECIAI1_2418).
- CoA + a 2,3,4-saturated 3-oxoacyl-CoA => a 2,3,4-saturated fatty acyl CoA + acetyl-CoA in the cytosol. beta-ketoadipyl CoA thiolase, encoded by (ECIAI1_4038) or (ECIAI1_1397) or (ECIAI1_2419).
- a 2,3,4-saturated (3R)-3-hydroxyacyl-CoA <=> a 2,3,4-saturated (3S)-3-hydroxyacyl-CoA in the cytosol. fatty oxidation complex, alpha subunit FadJ, encoded by (ECIAI1_4039) or (ECIAI1_2418).

Genes: ECIAI1_1748, ECIAI1_1874, ECIAI1_4039, ECIAI1_1394, ECIAI1_2418, ECIAI1_4038, ECIAI1_1397, ECIAI1_2419

Subsystem: fatty acid beta-oxidation I